# Homologous recombination - Synechococcus sp. PCC 6312
KEGG pathway syne03440
Organism: Synechococcus sp. PCC 6312 (Prokaryotes > Bacteria > Cyanobacteriota > Synechococcus)
Derived from the reference map by orthology, which does not show that the pathway is active here.
Class: Genetic Information Processing > Replication and repair

## Genes
- Syn6312_3715: single-stranded DNA-specific exonuclease [K07462; EC 3.1.-.-]
- Syn6312_2437: single-stranded-DNA-specific exonuclease RecJ [K07462; EC 3.1.-.-]
- Syn6312_0572: single stranded DNA-binding protein [K03111]
- Syn6312_1866: single-stranded DNA-binding protein [K03111]
- Syn6312_0372: DNA replication and repair protein RecF [K03629]
- Syn6312_2360: DNA replication and repair protein RecO [K03584]
- Syn6312_3321: DNA replication and repair protein RecR [K06187]
- Syn6312_0532: RecA protein [K03553]
- Syn6312_1460: Holliday junction DNA helicase subunit RuvA [K03550]
- Syn6312_1223: Holliday junction DNA helicase subunit RuvB [K03551; EC 5.6.2.4]
- Syn6312_3054: Holliday junction endonuclease RuvC [K01159; EC 3.1.21.10]
- Syn6312_0997: ATP-dependent DNA helicase RecG [K03655; EC 5.6.2.4]
- Syn6312_0912: helicase, putative, RecD/TraA family [K03581; EC 3.1.11.5]
- Syn6312_2016: DNA polymerase III, alpha subunit [K02337; EC 2.7.7.7]
- Syn6312_3303: DNA-directed DNA polymerase III PolC [K02337; EC 2.7.7.7]
- Syn6312_0657: DNA polymerase III, beta subunit [K02338; EC 2.7.7.7]
- Syn6312_3629: DNA polymerase III, subunit gamma/tau [K02343; EC 2.7.7.7]
- Syn6312_0113: DNA polymerase III, delta subunit [K02340; EC 2.7.7.7]
- Syn6312_2403: DNA polymerase III, gamma/tau subunit [K02341; EC 2.7.7.7]
- Syn6312_2171: exonuclease, DNA polymerase III, epsilon subunit family [K02342; EC 2.7.7.7]
- Syn6312_2486: replication restart DNA helicase PriA [K04066; EC 5.6.2.4]
